Caffeine degradation, caffeine => xanthine in an organism or community that the file does not name
Subsystem of kegg_model (ArnaudBelcour/kegg2bipartitegraph), a genome-scale metabolic model of an organism or community that the file does not name. It holds 10 reactions and 4 genes.

- Caffeine + NADPH + Oxygen + H+ => 1,7-Dimethylxanthine + NADP+ + Formaldehyde + H2O in the cytosol. caffeine:oxygen oxidoreductase (N3-demethylating), encoded by K07409 or K21723.
- 1,7-Dimethylxanthine + NADPH + H+ + Oxygen => 7-Methylxanthine + NADP+ + Formaldehyde + H2O in the cytosol. paraxanthine:oxygen oxidoreductase (N1-demethylating), encoded by K21722.
- 7-Methylxanthine + NADPH + H+ + Oxygen => Xanthine + NADP+ + Formaldehyde + H2O in the cytosol. 7-methylxanthine:oxygen oxidoreductase (demethylating), encoded by K21724.
- 7-Methylxanthine + NADH + H+ + Oxygen => Xanthine + NAD+ + Formaldehyde + H2O in the cytosol. 7-methylxanthine:oxygen oxidoreductase (demethylating), encoded by K21724.
- 1,7-Dimethylxanthine + NADH + H+ + Oxygen => 7-Methylxanthine + NAD+ + Formaldehyde + H2O in the cytosol. paraxanthine:oxygen oxidoreductase (N1-demethylating), encoded by K21722.
- Caffeine + NADH + H+ + Oxygen => 1,7-Dimethylxanthine + NAD+ + Formaldehyde + H2O in the cytosol. caffeine:oxygen oxidoreductase (N3-demethylating), encoded by K21723.
- Caffeine + NADPH + H+ + Oxygen => Theobromine + NADP+ + Formaldehyde + H2O in the cytosol. caffeine:oxygen oxidoreductase (N1-demethylating), encoded by K21722.
- Theobromine + NADPH + H+ + Oxygen => 7-Methylxanthine + NADP+ + Formaldehyde + H2O in the cytosol. theobromine:oxygen oxidoreductase (N3-demethylating), encoded by K21723.
- Theobromine + NADH + H+ + Oxygen => 7-Methylxanthine + NAD+ + Formaldehyde + H2O in the cytosol. theobromine:oxygen oxidoreductase (N3-demethylating), encoded by K21723.
- Caffeine + NADH + H+ + Oxygen => Theobromine + NAD+ + Formaldehyde + H2O in the cytosol. caffeine:oxygen oxidoreductase (N1-demethylating), encoded by K21722.

Genes: K21722, K21723, K07409, K21724